Citric Acid Cycle in Sodalis praecaptivus
Subsystem of KBase model GCF_000517425.1, a genome-scale metabolic model of Sodalis praecaptivus. It holds 3 reactions and 10 genes.
The model file names no subsystems; reactions are grouped by the subsystem or pathway that their identifiers have in BiGG, VMH, KEGG or MetaCyc, so a group may be only a fragment of its pathway.

- Fumarate + 2-Demethylmenaquinol 8 <-> Succinate + 2-Demethylmenaquinone 8 in the cytosol. fumarate reductase (EC 1.3.99.1), encoded by (SANT_RS12330 and SANT_RS14160) or (SANT_RS21130 and SANT_RS12345 and SANT_RS12340 and SANT_RS14165 and SANT_RS14170) or (SANT_RS12330 and SANT_RS14160 and SANT_RS12335 and SANT_RS14155).
- Fumarate + Menaquinol 8 <-> Succinate + Menaquinone 8 in the cytosol. fumarate reductase (EC 1.3.99.1), encoded by (SANT_RS12330 and SANT_RS14160) or (SANT_RS21130 and SANT_RS12345 and SANT_RS12340 and SANT_RS14165 and SANT_RS14170) or (SANT_RS12330 and SANT_RS14160 and SANT_RS12335 and SANT_RS14155).
- L-Malate + Menaquinone 8 -> Oxaloacetate + Menaquinol 8 in the cytosol. Malate dehydrogenase (menaquinone 8 as acceptor) (EC 1.1.99.16), encoded by SANT_RS05750.

Genes: SANT_RS12330, SANT_RS14160, SANT_RS21130, SANT_RS12345, SANT_RS12340, SANT_RS14165, SANT_RS14170, SANT_RS12335, SANT_RS14155, SANT_RS05750